One subsystem of Ralstonia solanacearum GMI1000 iRP1476 (SysBioInra/RBApy), a genome-scale metabolic model of Ralstonia pseudosolanacearum GMI1000: 34 reactions and 7 genes.

reaction | equation | compartment | EC | gene rule | PMID
hexadecenoyl coa cis trans isomerization | Hexadecenoyl CoA n C16 1CoA <-> trans Hexadec 2 enoyl CoA | cytoplasm | 5.3.3.8 | RSc1759 | -
acyl CoA dehydrogenase hexadecanoyl CoA | Palmitoyl CoA n C16 0CoA + FAD <-> trans Hexadec 2 enoyl CoA + FADH2 | cytoplasm | 1.3.99.3 | RSc0537 | -
3 hydroxyacyl CoA dehydratase 3 hydroxyhexadecanoyl CoA | S 3 Hydroxyhexadecanoyl CoA <-> trans Hexadec 2 enoyl CoA + H2O | cytoplasm | 4.2.1.17 | RSc1759 | -
tetradecenoyl coa cis trans isomerization | Tetradecenoyl CoA n C14 1CoA <-> trans Tetradec 2 enoyl CoA | cytoplasm | 5.3.3.8 | RSc1759 | -
acyl CoA dehydrogenase tetradecanoyl CoA | FAD + Tetradecanoyl CoA n C14 0CoA <-> FADH2 + trans Tetradec 2 enoyl CoA | cytoplasm | 1.3.99.3 | RSc0537 | -
3 hydroxyacyl CoA dehydratase 3 hydroxytetradecanoyl CoA | S 3 Hydroxytetradecanoyl CoA <-> H2O + trans Tetradec 2 enoyl CoA | cytoplasm | 4.2.1.17 | RSc1759 | -
acyl CoA dehydrogenase hexanoyl CoA | FAD + Hexanoyl CoA n C6 0CoA <-> FADH2 + trans Hex 2 enoyl CoA | cytoplasm | 1.3.99.3 | RSc0537 | -
3 hydroxyacyl CoA dehydratase 3 hydroxyhexanoyl CoA | S 3 Hydroxyhexanoyl CoA <-> trans Hex 2 enoyl CoA + H2O | cytoplasm | 4.2.1.17 | RSc1759 | -
acyl CoA dehydrogenase octanoyl CoA | Octanoyl CoA n C8 0CoA + FAD <-> trans Oct 2 enoyl CoA + FADH2 | cytoplasm | 1.3.99.3 | RSc0537 | -
3 hydroxyacyl CoA dehydratase 3 hydroxyoctanoyl CoA | S 3 Hydroxyoctanoyl CoA <-> H2O + trans Oct 2 enoyl CoA | cytoplasm | 4.2.1.17 | RSc1759 | -
acyl CoA dehydrogenase butanoyl CoA | FAD + Butanoyl_CoA <-> Crotonoyl_CoA + FADH2 | cytoplasm | 1.3.99.2 | (RSp0652) or (RSc0537) or (RSc0274) | -
3 hydroxyacyl CoA dehydratase 3 hydroxybutanoyl CoA | S 3 Hydroxybutanoyl CoA <-> H2O + Crotonoyl_CoA | cytoplasm | 4.2.1.17 | RSc1759 | -
acyl CoA dehydrogenase decanoyl CoA | Decanoyl CoA n C10 0CoA + FAD <-> trans Dec 2 enoyl CoA + FADH2 | cytoplasm | 1.3.99.3 | RSc0537 | -
3 hydroxyacyl CoA dehydratase 3 hydroxydecanoyl CoA | S 3 Hydroxydecanoyl CoA <-> trans Dec 2 enoyl CoA + H2O | cytoplasm | 4.2.1.17 | RSc1759 | -
acyl CoA dehydrogenase dodecanoyl CoA | FAD + Dodecanoyl CoA n C12 0CoA <-> trans Dodec 2 enoyl CoA + FADH2 | cytoplasm | 1.3.99.3 | RSc0537 | -
3 hydroxyacyl CoA dehydratase 3 hydroxydodecanoyl CoA | S 3 Hydroxydodecanoyl CoA <-> trans Dodec 2 enoyl CoA + H2O | cytoplasm | 4.2.1.17 | RSc1759 | -
acyl CoA dehydrogenase octadecanoyl CoA | FAD + Stearoyl CoA n C18 0CoA <-> trans Octadec 2 enoyl CoA + FADH2 | cytoplasm | 1.3.99.3 | RSc0537 | -
Octadecenoyl coa cis trans isomerization | Octadecenoyl CoA n C18 1CoA <-> trans Octadec 2 enoyl CoA | cytoplasm | 5.3.3.8 | RSc1759 | -
3 hydroxyacyl CoA dehydratase 3 hydroxyoctadecanoyl CoA | S 3 Hydroxyoctadecanoyl CoA <-> H2O + trans Octadec 2 enoyl CoA | cytoplasm | 4.2.1.17 | RSc1759 | -
3 hydroxyacyl CoA dehydrogenase 3 oxooctadecanoyl CoA | NAD+ + S 3 Hydroxyoctadecanoyl CoA <-> Nicotinamide adenine dinucleotide reduced + proton H + 3 Oxooctadecanoyl CoA | cytoplasm | 1.1.1.35 | (RSc0474) or (RSc2534) or (RSc1759) | -
acetyl CoA C acyltransferase hexadecanoyl CoA r | Palmitoyl CoA n C16 0CoA + Acetyl_CoA <-> Coenzyme_A + 3 Oxooctadecanoyl CoA | cytoplasm | 2.3.1.16 | RSc0475 | -
acetyl CoA C acyltransferase tetradecanoyl CoA r | Tetradecanoyl CoA n C14 0CoA + Acetyl_CoA <-> Coenzyme_A + 3 Oxohexadecanoyl CoA | cytoplasm | 2.3.1.16 | RSc0475 | -
3 hydroxyacyl CoA dehydrogenase 3 oxohexadecanoyl CoA | 3 Oxohexadecanoyl CoA + Nicotinamide adenine dinucleotide reduced + proton H <-> NAD+ + S 3 Hydroxyhexadecanoyl CoA | cytoplasm | 1.1.1.35 | (RSc0474) or (RSc2534) or (RSc1759) | -
acetyl CoA C acyltransferase decanoyl CoA r | Decanoyl CoA n C10 0CoA + Acetyl_CoA <-> 3 Oxododecanoyl CoA + Coenzyme_A | cytoplasm | 2.3.1.16 | RSc0475 | -
3 hydroxyacyl CoA dehydrogenase 3 oxododecanoyl CoA | proton H + Nicotinamide adenine dinucleotide reduced + 3 Oxododecanoyl CoA <-> NAD+ + S 3 Hydroxydodecanoyl CoA | cytoplasm | 1.1.1.35 | (RSc0474) or (RSc2534) or (RSc1759) | -
acetyl CoA C acyltransferase dodecanoyl CoA r | Dodecanoyl CoA n C12 0CoA + Acetyl_CoA <-> 3 Oxotetradecanoyl CoA + Coenzyme_A | cytoplasm | 2.3.1.16 | RSc0475 | -
3 hydroxyacyl CoA dehydrogenase 3 oxotetradecanoyl CoA | 3 Oxotetradecanoyl CoA + proton H + Nicotinamide adenine dinucleotide reduced <-> S 3 Hydroxytetradecanoyl CoA + NAD+ | cytoplasm | 1.1.1.35 | (RSc0474) or (RSc2534) or (RSc1759) | -
acetyl CoA C acyltransferase octanoyl CoA r | Acetyl_CoA + Octanoyl CoA n C8 0CoA <-> Coenzyme_A + 3 Oxodecanoyl CoA | cytoplasm | 2.3.1.16 | RSc0475 | -
3 hydroxyacyl CoA dehydrogenase 3 oxodecanoyl CoA | Nicotinamide adenine dinucleotide reduced + 3 Oxodecanoyl CoA + proton H <-> S 3 Hydroxydecanoyl CoA + NAD+ | cytoplasm | 1.1.1.35 | (RSc0474) or (RSc2534) or (RSc1759) | -
acetyl CoA C acyltransferase hexanoyl CoA r | Acetyl_CoA + Hexanoyl CoA n C6 0CoA <-> Coenzyme_A + 3 Oxooctanoyl CoA | cytoplasm | 2.3.1.16 | RSc0475 | -
3 hydroxyacyl CoA dehydrogenase 3 oxooctanoyl CoA | Nicotinamide adenine dinucleotide reduced + 3 Oxooctanoyl CoA + proton H <-> NAD+ + S 3 Hydroxyoctanoyl CoA | cytoplasm | 1.1.1.35 | (RSc0474) or (RSc2534) or (RSc1759) | -
acetyl CoA C acyltransferase butanoyl CoA r | Acetyl_CoA + Butanoyl_CoA <-> 3 Oxohexanoyl CoA + Coenzyme_A | cytoplasm | 2.3.1.16 | RSc0475 | -
3 hydroxyacyl CoA dehydrogenase 3 oxohexanoyl CoA | proton H + Nicotinamide adenine dinucleotide reduced + 3 Oxohexanoyl CoA <-> S 3 Hydroxyhexanoyl CoA + NAD+ | cytoplasm | 1.1.1.35 | (RSc0474) or (RSc2534) or (RSc1759) | -
3 hydroxyacyl CoA dehydrogenase acetoacetyl CoA | Nicotinamide adenine dinucleotide reduced + Acetoacetyl_CoA + proton H <-> NAD+ + S 3 Hydroxybutanoyl CoA | cytoplasm | 1.1.1.35 | (RSc0474) or (RSc2534) or (RSc1759) | -

Genes: RSc0474, RSc2534, RSc1759, RSc0537, RSp0652, RSc0274, RSc0475

Subsystem: fatty acid b oxidation